Path2Models BMID000000141542: D-Arginine and D-ornithine metabolism
Organism: Brucella suis (strain ATCC 23445 / NCTC 10510)
3 reactions and 1 gene.
The model assigns no subsystems; reactions are grouped by the KEGG pathway of their KEGG reaction, so a group may be only a fragment of its pathway. Arrows are two-way because the pipeline did not curate directions.

reaction | equation | compartment | EC | gene rule | PMID
D-Arginine:2-oxoglutarate aminotransferase | D-argininium(1+) + a 2-oxocarboxylate ⇌ 5-guanidino-2-oxopentanoate + a D-amino acid | intracellular | 2.6.1.21 | BSUIS_B0927 | -
D-Ornithine:2-oxoglutarate aminotransferase | D-ornithinium(1+) + a 2-oxocarboxylate ⇌ 5-amino-2-oxopentanoic acid zwitterion + a D-amino acid | intracellular | 2.6.1.21 | BSUIS_B0927 | -
D-Ornithine:oxygen oxidoreductase (deaminating) | NH4(+) + 5-amino-2-oxopentanoic acid zwitterion + hydrogen peroxide ⇌ D-ornithinium(1+) + H2O + dioxygen | intracellular | 1.4.3.3 | BSUIS_B0927 | -